Secondary Metabolites: Ubiquinol Biosynthesis (SMP0463326)

Organism: Citrobacter freundii ATCC 8090 = MTCC 1658
Category: Metabolite Pathway / Metabolic
Propagated by homology from SMP0000997

Summary
The biosynthesis of ubiquinol starts the interaction of 4-hydroxybenzoic acid interacting with an octaprenyl diphosphate. The former compound comes from the chorismate interacting with a chorismate lyase resulting in the release of a pyruvic acid and a 4-hydroxybenzoic acid. On the other hand, the latter compound, octaprenyl diphosphate is the result of a farnesyl pyrophosphate interacting with an isopentenyl pyrophosphate through an octaprenyl diphosphate synthase resulting in the release of a pyrophosphate and an octaprenyl diphosphate. The 4-hydroxybenzoic acid interacts with octaprenyl diphosphate through a 4-hydroxybenzoate octaprenyltransferase resulting in the release of a pyrophosphate and a 3-octaprenyl-4-hydroxybenzoate. The latter compound then interacts with a hydrogen ion through a 3-octaprenyl-4-hydroxybenzoate carboxy-lyase resulting in the release of a carbon dioxide and a 2-octaprenylphenol. The latter compound interacts with an oxygen molecule and a hydrogen ion through a NADPH driven 2-octaprenylphenol hydroxylase resulting in a NADP, a water molecule and a 2-octaprenyl-6-hydroxyphenol. The 2-octaprenyl-6-hydroxyphenol interacts with an S-adenosylmethionine through a bifunctional 3-demethylubiquinone-8 3-O-methyltransferase and 2-octaprenyl-6-hydroxyphenol methylase resulting in the release of a hydrogen ion, an s-adenosylhomocysteine and a 2-methoxy-6-(all-trans-octaprenyl)phenol. The latter compound then interacts with an oxygen molecule and a hydrogen ion through a NADPH driven 2-octaprenyl-6-methoxyphenol hydroxylase resulting in a NADP, a water molecule and a 2-methoxy-6-all trans-octaprenyl-2-methoxy-1,4-benzoquinol. The latter compound interacts with a S-adenosylmethionine through a bifunctional 2-octaprenyl-6-methoxy-1,4-benzoquinone methylase and S-adenosylmethionine:2-DMK methyltransferase resulting in a s-adenosylhomocysteine, a hydrogen ion and a 6-methoxy-3-methyl-2-all-trans-octaprenyl-1,4-benzoquinol. The 6-methoxy-3-methyl-2-all-trans-octaprenyl-1,4-benzoquinol. interacts with a reduced acceptor, an oxygen molecule through a 2-octaprenyl-3-methyl-6-methoxy-1,4-benzoquinone hydroxylase resulting in the release of a water molecule, an oxidized electron acceptor and a 3-demethylubiquinol-8. The latter compound then interacts with a S-adenosylmethionine through a bifunctional 3-demethylubiquinone-8 3-O-methyltransferase and 2-octaprenyl-6-hydroxyphenol methylase resulting in a hydrogen ion, a S-adenosylhomocysteine and a ubiquinol 8.